AGORA2 Salmonella enterica subsp enterica serovar Agona str 11 A 05: Valine, leucine, and isoleucine metabolism
Organism: Salmonella enterica subsp enterica serovar Agona str 11 A 05
35 reactions and 38 genes.

1. acyl-CoA dehydrogenase (Isobutiryl-CoA) (ACOADH2), EC 1.3.8.1
   2 isobutyryl-CoA(4-) + O2 → 2 2-Methylprop-2-enoyl-CoA + 2 Water  (cytosol)
   Genes: SA11_RS26035

2. (2S)-alpha-Leucine 2,3-aminomutase (ALAM)
   L-leucine ⇌ (3R)-beta-Leucine  (cytosol)
   Genes: SA11_RS09665

3. dihydroxy-acid dehydratase (2,3-dihydroxy-3-methylbutanoate) (DHAD1), EC 4.2.1.9
   (R)-2,3-Dihydroxy-3-methylbutanoate → 3-methyl-2-oxobutanoate + Water  (cytosol)
   Genes: 1265643.3.4250.peg

4. 3-methyl-2-oxobutanoate synthase (3MOBS), EC 2.3.3.13, 4.1.3.12
   3-Carboxy-3-hydroxy-4-methylpentanoate + Coenzyme A + proton ⇌ 3-methyl-2-oxobutanoate + Acetyl-CoA + Water  (cytosol)
   Genes: 1265643.3.1005.peg

5. Valine Transaminase (VALTA), EC 2.6.1.42, 2.6.1.6
   2-Oxoglutarate + L-valine ⇌ 3-methyl-2-oxobutanoate + L-glutamate  (cytosol)
   Genes: 1265643.3.4251_18.peg

6. Valine-pyruvate aminotransferase, reversible (VPAMTr), EC 2.6.1.66
   Pyruvate + L-valine ⇌ 3-methyl-2-oxobutanoate + L-alanine  (cytosol)
   Genes: 1265643.3.1662.peg

7. Isoleucine Transaminase (ILETA), EC 2.6.1.42
   2-Oxoglutarate + L-isoleucine ⇌ 3-methyl-2-oxopentanoate + L-glutamate  (cytosol)
   Genes: 1265643.3.4251_18.peg

8. 2-oxoisovalerate dehydrogenase (acylating; 3-methyl-2-oxopentanoate) (OIVD3), EC 1.2.1.25
   3-methyl-2-oxopentanoate + Coenzyme A + Nicotinamide adenine dinucleotide → 2-methylbutanoyl-CoA(4-) + Carbon dioxide + Nicotinamide adenine dinucleotide - reduced  (cytosol)

9. (S)-2-methylbutanoyl-CoA:oxygen 2,3-oxidoreductase (ACOAD20), EC 1.3.8.1
   2 2-methylbutanoyl-CoA(4-) + O2 → 2 2-methylcrotonoyl-CoA(4-) + 2 Water  (cytosol)
   Genes: SA11_RS26035

10. Leucine Transaminase (LEUTA), EC 2.6.1.42, 2.6.1.6, 2.6.1.67
   2-Oxoglutarate + L-leucine ⇌ 4-methyl-2-oxopentanoate + L-glutamate  (cytosol)
   Genes: 1265643.3.4251_18.peg

11. 2-oxoisovalerate dehydrogenase (acylating; 4-methyl-2-oxopentaoate) (OIVD1r), EC 1.2.1.25
   4-methyl-2-oxopentanoate + Coenzyme A + Nicotinamide adenine dinucleotide ⇌ Carbon dioxide + Isovaleryl-CoA + Nicotinamide adenine dinucleotide - reduced  (cytosol)

12. 3 hydroxyisobutyrate dehydrogenase (HIBD), EC 1.1.1.31
   3-hydroxy-2-methylpropanoate + Nicotinamide adenine dinucleotide → 2-methyl-3-oxopropanoate + proton + Nicotinamide adenine dinucleotide - reduced  (cytosol)
   Genes: SA11_RS09230 or SA11_RS25535

13. methylmalonate-semialdehyde dehydrogenase (MMSAD1), EC 1.2.1.27
   2-methyl-3-oxopropanoate + Coenzyme A + Nicotinamide adenine dinucleotide → Carbon dioxide + Nicotinamide adenine dinucleotide - reduced + Propanoyl-CoA  (cytosol)
   Genes: SA11_RS12645

14. (2R,3S)-3-methylmalate:NAD+ oxidoreductase (IPMD2)
   D-erythro-3-Methylmalate + Nicotinamide adenine dinucleotide → 2-Oxobutanoate + Carbon dioxide + Nicotinamide adenine dinucleotide - reduced  (cytosol)
   Genes: 1265643.3.1004.peg

15. (S)-2-Aceto-2-hydroxybutanoate pyruvate-lyase (carboxylating) (ACHBPL), EC 2.2.1.6
   2-Oxobutanoate + Hydroxy ethyl Thiamin diphosphate ⇌ (S)-2-Aceto-2-hydroxybutanoate + Thiamine diphosphate  (cytosol)
   Genes: 1265643.3.1007_6.peg or 1265643.3.1008_7.peg or 1265643.3.1519_6.peg or 1265643.3.1520_7.peg or 1265643.3.4252_7.peg or 1265643.3.4253_6.peg

16. (S)-2-Aceto-2-hydroxybutanoate isomerase (2AHBUTI), EC 1.1.1.86, 5.4.99.3
   (S)-2-Aceto-2-hydroxybutanoate ⇌ (R)-3-Hydroxy-3-methyl-2-oxopentanoate  (cytosol)
   Genes: (WP_000024941.1 or SA11_RS25870) or (SA11_RS25870 or WP_000024941.1)

17. (R)-2,3-Dihydroxy-3-methylpentanoate:NADP+ oxidoreductase (23DHMPO), EC 1.1.1.86
   (R)-2,3-Dihydroxy-3-methylpentanoate + Nicotinamide adenine dinucleotide phosphate ⇌ (R)-3-Hydroxy-3-methyl-2-oxopentanoate + proton + Nicotinamide adenine dinucleotide phosphate - reduced  (cytosol)
   Genes: (WP_000024941.1 or SA11_RS25870) or (WP_000024941.1 or SA11_RS25870)

18. ketol-acid reductoisomerase (2-Acetolactate) (KARA2), EC 1.1.1.86
   (S)-2-Aceto-2-hydroxybutanoate + proton + Nicotinamide adenine dinucleotide phosphate - reduced ⇌ (R)-2,3-Dihydroxy-3-methylpentanoate + Nicotinamide adenine dinucleotide phosphate  (cytosol)
   Genes: 1265643.3.4245.peg

19. Dihydroxy-acid dehydratase (2,3-dihydroxy-3-methylpentanoate) (DHAD2), EC 4.2.1.9
   (R)-2,3-Dihydroxy-3-methylpentanoate → 3-methyl-2-oxopentanoate + Water  (cytosol)
   Genes: 1265643.3.4250.peg

20. pyruvatethiamin diphosphate acetaldehydetransferase (ACLS_a), EC 2.2.1.6
   proton + Pyruvate + Thiamine diphosphate → Carbon dioxide + Hydroxy ethyl Thiamin diphosphate  (cytosol)
   Genes: SA11_RS09145 or ((SA11_RS11340 or SA11_RS25910 or SA11_RS13670) and (SA11_RS25905 or SA11_RS13675 or SA11_RS11345 or WP_001563086.1)) or SA11_RS11530 or WP_000168438.1 or SA11_RS09145

21. 2-Acetolactate pyruvate-lyase (carboxylating) (ACLS_b), EC 2.2.1.6
   (S)-2-Acetolactate + Thiamine diphosphate ⇌ Hydroxy ethyl Thiamin diphosphate + Pyruvate  (cytosol)
   Genes: 1265643.3.1007_6.peg or 1265643.3.1008_7.peg or 1265643.3.1519_6.peg or 1265643.3.1520_7.peg or 1265643.3.4252_7.peg or 1265643.3.4253_6.peg

22. acetolactate synthase (ACLS), EC 2.2.1.6
   proton + 2 Pyruvate → (S)-2-Acetolactate + Carbon dioxide  (cytosol)
   Genes: WP_000168438.1

23. (S)-2-Acetolactate isomerase (ALACI), EC 5.4.99.3, 1.1.1.86
   (S)-2-Acetolactate ⇌ 2-Oxo-3-hydroxyisovalerate  (cytosol)
   Genes: 1265643.3.4245.peg

24. ketol-acid reductoisomerase (2,3-dihydroxy-3-methylbutanoate) (KARA3), EC 1.1.1.86
   (R)-2,3-Dihydroxy-3-methylbutanoate + Nicotinamide adenine dinucleotide phosphate ⇌ 2-Oxo-3-hydroxyisovalerate + proton + Nicotinamide adenine dinucleotide phosphate - reduced  (cytosol)
   Genes: 1265643.3.4245.peg

25. ketol-acid reductoisomerase (2,3-dihydroxy-3-methylbutanoate) (KARA1), EC 1.1.1.86
   (R)-2,3-Dihydroxy-3-methylbutanoate + Nicotinamide adenine dinucleotide phosphate ⇌ (S)-2-Acetolactate + proton + Nicotinamide adenine dinucleotide phosphate - reduced  (cytosol)
   Genes: 1265643.3.4245.peg

26. Lipoamide synthase (LPAMS), EC 1.2.4.1
   S-Acetyldihydrolipoamide + Thiamine diphosphate → Hydroxy ethyl Thiamin diphosphate + lipoamide  (cytosol)
   Genes: SA11_RS11530

27. 3-isopropylmalate dehydrogenase (EC 1.1.1.85) (IPMDr)
   3-Carboxy-2-hydroxy-4-methylpentanoate + Nicotinamide adenine dinucleotide ⇌ 3-Carboxy-4-methyl-2-oxopentanoate + proton + Nicotinamide adenine dinucleotide - reduced  (cytosol)
   Genes: 1265643.3.1004.peg

28. 2-Oxo-4-methyl-3-carboxypentanoate decarboxylation (OMCDC), EC 1.1.1.85
   3-Carboxy-4-methyl-2-oxopentanoate + proton → 4-methyl-2-oxopentanoate + Carbon dioxide  (cytosol)

29. 3-isopropylmalate dehydratase (IPPMIa), EC 4.2.1.33
   3-Carboxy-2-hydroxy-4-methylpentanoate ⇌ 2-Isopropylmaleate + Water  (cytosol)
   Genes: 1265643.3.1002_16.peg or 1265643.3.3547_15.peg or 1265643.3.3548_16.peg

30. 2-isopropylmalate hydratase (IPPMIb), EC 4.2.1.33
   2-Isopropylmaleate + Water ⇌ 3-Carboxy-3-hydroxy-4-methylpentanoate  (cytosol)
   Genes: 1265643.3.1002_16.peg or 1265643.3.3547_15.peg or 1265643.3.3548_16.peg

31. 2-Methylacetyl-CoA thiolase (MACCOAT), EC 2.3.1.16
   2-methylacetoacetyl-CoA(4-) + Coenzyme A → Acetyl-CoA + Propanoyl-CoA  (cytosol)
   Genes: WP_000438781.1 or WP_001248128.1 or SA11_RS25540 or SA11_RS09225

32. (2R,3S)-2-methylmalyl-CoA hydro-lyase (2-methylfumaryl-CoA-forming) (MMCOAHL)
   L-erythro-3-Methylmalyl-CoA ⇌ Water + proton + Mesaconyl-CoA  (cytosol)
   Genes: SA11_RS09230 or SA11_RS25535

33. methylmalonate-semialdehyde dehydrogenase (propanol) (MMSAD2), EC 1.2.1.27
   Coenzyme A + Nicotinamide adenine dinucleotide + Propanal → proton + Nicotinamide adenine dinucleotide - reduced + Propanoyl-CoA  (cytosol)
   Genes: SA11_RS23500

34. methylmalonate-semialdehyde dehydrogenase (malonic semialdehyde) (MMSAD3), EC 1.2.1.27
   Coenzyme A + 3-oxopropanoate + Nicotinamide adenine dinucleotide → Acetyl-CoA + Carbon dioxide + Nicotinamide adenine dinucleotide - reduced  (cytosol)
   Genes: SA11_RS12645

35. L-Valine carboxy-lyase (VALCL)
   proton + L-valine ⇌ Carbon dioxide + Isobutylamine  (cytosol)
   Genes: WP_000992186.1